Cardiolipin Biosynthesis CL(13:0/14:0/i-19:0/25:0) (SMP0225833)

Organism: Homo sapiens
Category: Metabolite Pathway / Metabolic

Description
Cardiolipin (CL) is an important component of the inner mitochondrial membrane where it constitutes about 20% of the total lipid composition. It is essential for the optimal function of numerous enzymes that are involved in mitochondrial energy metabolism (Wikipedia). Cardiolipin biosynthesis occurs mainly in the mitochondria, but there also exists an alternative synthesis route for CDP-diacylglycerol that takes place in the endoplasmic reticulum. This second route may supplement this pathway. All membrane-localized enzymes are coloured dark green in the image. First, dihydroxyacetone phosphate (or glycerone phosphate) from glycolysis is used by the cytosolic enzyme glycerol-3-phosphate dehydrogenase [NAD(+)] to synthesize sn-glycerol 3-phosphate. Second, the mitochondrial outer membrane enzyme glycerol-3-phosphate acyltransferase esterifies an acyl-group to the sn-1 position of sn-glycerol 3-phosphate to form 1-acyl-sn-glycerol 3-phosphate (lysophosphatidic acid or LPA). Third, the enzyme 1-acyl-sn-glycerol-3-phosphate acyltransferase converts LPA into phosphatidic acid (PA or 1,2-diacyl-sn-glycerol 3-phosphate) by esterifying an acyl-group to the sn-2 position of the glycerol backbone. PA is then transferred to the inner mitochondrial membrane to continue cardiolipin synthesis. Fourth, magnesium-dependent phosphatidate cytidylyltransferase catalyzes the conversion of PA into CDP-diacylglycerol. Fifth, CDP-diacylglycerol--glycerol-3-phosphate 3-phosphatidyltransferase synthesizes phosphatidylglycerophosphate (PGP). Sixth, phosphatidylglycerophosphatase and protein-tyrosine phosphatase dephosphorylates PGP to form phosphatidylglycerol (PG). Last, cardiolipin synthase catalyzes the synthesis of cardiolipin by transferring a phosphatidyl group from a second CDP-diacylglycerol to PG. It requires a divalent metal cation cofactor.

References
PMID 16678169, PMID 21173190, PMID 22409430, PMID 18238778, PMID 16460752, PMID 24549054, PMID 7772607, PMID 14702039, PMID 17974005